De Novo Triacylglycerol Biosynthesis TG(18:2(9Z,12Z)/16:0/20:4(8Z,11Z,14Z,17Z)) (SMP0156657)

Organism: Bos taurus
Category: Metabolite Pathway / Metabolic
Propagated by homology from SMP0024156

Description:
A triglyceride (TG, triacylglycerol, TAG, or triacylglyceride) is an ester derived from glycerol and three fatty acids. Triglycerides are the main constituents of body fat in humans and other animals, as well as vegetable fat. They are also present in the blood to enable the bidirectional transference of adipose fat and blood glucose from the liver, and are a major component of human skin oils. (Wikipedia) De novo biosynthesis of triglycerides is also known as the phosphatidic acid pathway, and it is mainly associated with the liver and adipose tissue. All membrane-localized enzymes are coloured dark green in the image. First, dihydroxyacetone phosphate (or glycerone phosphate) from glycolysis is used by the cytosolic enzyme glycerol-3-phosphate dehydrogenase [NAD(+)] to synthesize sn-glycerol 3-phosphate. Second, the mitochondrial outer membrane enzyme glycerol-3-phosphate acyltransferase esterifies an acyl-group to the sn-1 position of sn-glycerol 3-phosphate to form 1-acyl-sn-glycerol 3-phosphate (lysophosphatidic acid or LPA). The next three steps are localized to the endoplasmic reticulum membrane. The enzyme 1-acyl-sn-glycerol-3-phosphate acyltransferase converts LPA into phosphatidic acid (1,2-diacyl-sn-glycerol 3-phosphate) by esterifying an acyl-group to the sn-2 position of the glycerol backbone. Next, magnesium-dependent phosphatidate phosphatase catalyzes the conversion of phosphatidic acid into diacylglycerol. Last, the enzyme diacylglycerol O-acyltransferase synthesizes triacylglycerol from diacylglycerol and a fatty acyl-CoA.

Proteins:
Glycerol-3-phosphate dehydrogenase [NAD(+)], cytoplasmic (GPD1, Q5EA88); Glycerol-3-phosphate dehydrogenase [NAD(+)], cytoplasmic (GPD1, Q2HJE6); Glycerol-3-phosphate acyltransferase; 1-acyl-sn-glycerol-3-phosphate acyltransferase

Genes in the diagram:
GPAM, AGPAT1, LPIN1, DGAT1

Metabolites:
Coenzyme A; DG(18:2(9Z,12Z)/16:0/0:0); Dihydroxyacetone phosphate; Eicosatetraenoyl-CoA; Glycerol 3-phosphate; Hydrogen Ion; Linoleoyl-CoA; LysoPA(18:2(9Z,12Z)/0:0); NAD; NADH; PA(18:2(9Z,12Z)/16:0); Phosphate; TG(18:2(9Z,12Z)/16:0/20:4(8Z,11Z,14Z,17Z)); Water

Reactions among these elements:
1. PA(18:2(9Z,12Z)/16:0) + Water => DG(18:2(9Z,12Z)/16:0/0:0) + Phosphate; enzyme: Phosphatidate phosphatase
2. DG(18:2(9Z,12Z)/16:0/0:0) + Eicosatetraenoyl-CoA => TG(18:2(9Z,12Z)/16:0/20:4(8Z,11Z,14Z,17Z)) + Coenzyme A; enzyme: Diacylglycerol O-acyltransferase
3. Dihydroxyacetone phosphate + NADH => Glycerol 3-phosphate + NAD; enzyme: Glycerol-3-phosphate dehydrogenase [NAD(+)], cytoplasmic (GPD1)
4. Linoleoyl-CoA + Glycerol 3-phosphate => Coenzyme A + LysoPA(18:2(9Z,12Z)/0:0); enzyme: Glycerol-3-phosphate acyltransferase (GNPAT), glycerol-3-phosphate acyltransferase

References:
PMID 16305752, PMID 16276094, PMID 11860120, PMID 19393038, PMID 11827942, PMID 12077321